A KEGG organism pathway
Organism: Basfia succiniciproducens (Prokaryotes > Bacteria > other Gammaproteobacteria > Basfia)
Derived from the reference map by orthology, which does not show that the pathway is active here.

Reaction sequence 1
1) L-Glutamate => L-Glutamyl-tRNA(Glu). tRNA(Glu) + L-Glutamate + ATP <=> L-Glutamyl-tRNA(Glu) + Diphosphate + AMP (R05578, EC 6.1.1.17). Catalysed by glutamyl-tRNA synthetase: A4G13_00340.
2) L-Glutamyl-tRNA(Glu) => (S)-4-Amino-5-oxopentanoate. L-Glutamyl-tRNA(Glu) + NADPH + H+ <=> (S)-4-Amino-5-oxopentanoate + tRNA(Glu) + NADP+ (R04109, EC 1.2.1.70). Catalysed by glutamyl-tRNA reductase: A4G13_04240.
3) (S)-4-Amino-5-oxopentanoate => 5-Aminolevulinate. 5-Aminolevulinate <=> (S)-4-Amino-5-oxopentanoate (R02272, EC 5.4.3.8). Catalysed by glutamate-1-semialdehyde 2,1-aminomutase: A4G13_02320.
4) 5-Aminolevulinate => Porphobilinogen. 2 5-Aminolevulinate <=> Porphobilinogen + 2 H2O (R00036, EC 4.2.1.24). Catalysed by porphobilinogen synthase: A4G13_00400.
5) Porphobilinogen => Hydroxymethylbilane. 4 Porphobilinogen + H2O <=> Hydroxymethylbilane + 4 Ammonia (R00084, EC 2.5.1.61). Catalysed by hydroxymethylbilane synthase: A4G13_09820.
6) Hydroxymethylbilane => Uroporphyrinogen III. Hydroxymethylbilane <=> Uroporphyrinogen III + H2O (R03165, EC 4.2.1.75). Catalysed by uroporphyrinogen-III synthase: A4G13_09815.
7) Uroporphyrinogen III => Coproporphyrinogen III. Uroporphyrinogen III <=> Coproporphyrinogen III + 4 CO2 (R03197, EC 4.1.1.37). Catalysed by uroporphyrinogen decarboxylase: A4G13_09430.
8) Coproporphyrinogen III => Protoporphyrinogen IX. Coproporphyrinogen III + 2 S-Adenosyl-L-methionine <=> Protoporphyrinogen IX + 2 CO2 + 2 L-Methionine + 2 5'-Deoxyadenosine (R06895, EC 1.3.98.3). Catalysed by oxygen-independent coproporphyrinogen III oxidase: A4G13_09605.
9) Protoporphyrinogen IX => Protoporphyrin. Protoporphyrinogen IX + 3 Quinone <=> Protoporphyrin + 3 Hydroquinone (R09489, EC 1.3.5.3). Catalysed by menaquinone-dependent protoporphyrinogen oxidase: A4G13_09385.
10) Protoporphyrin => Heme. Protoporphyrin + Fe2+ <=> Heme + 2 H+ (R00310, EC 4.98.1.1). Catalysed by protoporphyrin/coproporphyrin ferrochelatase: A4G13_04340.

Reaction sequence 2
1) GTP => 2,5-Diamino-6-(5-phospho-D-ribosylamino)pyrimidin-4(3H)-one. GTP + 4 H2O <=> Formate + 2,5-Diamino-6-(5-phospho-D-ribosylamino)pyrimidin-4(3H)-one + 2 Orthophosphate (R00425, EC 3.5.4.25). Catalysed by GTP cyclohydrolase II: A4G13_05130.
2) 2,5-Diamino-6-(5-phospho-D-ribosylamino)pyrimidin-4(3H)-one => 5-Amino-6-(5'-phosphoribosylamino)uracil. 2,5-Diamino-6-(5-phospho-D-ribosylamino)pyrimidin-4(3H)-one + H2O <=> 5-Amino-6-(5'-phosphoribosylamino)uracil + Ammonia (R03459, EC 3.5.4.26). Catalysed by diaminohydroxyphosphoribosylaminopyrimidine deaminase / 5-amino-6-(5-phosphoribosylamino)uracil reductase: A4G13_04475.
3) 5-Amino-6-(5'-phosphoribosylamino)uracil => 5-Amino-6-(5'-phospho-D-ribitylamino)uracil. 5-Amino-6-(5'-phospho-D-ribitylamino)uracil + NADP+ <=> 5-Amino-6-(5'-phosphoribosylamino)uracil + NADPH + H+ (R03458, EC 1.1.1.193). Catalysed by diaminohydroxyphosphoribosylaminopyrimidine deaminase / 5-amino-6-(5-phosphoribosylamino)uracil reductase: A4G13_04475.
4) 5-Amino-6-(5'-phospho-D-ribitylamino)uracil => 5-Amino-6-(1-D-ribitylamino)uracil. 5-Amino-6-(5'-phospho-D-ribitylamino)uracil + H2O <=> 5-Amino-6-(1-D-ribitylamino)uracil + Orthophosphate (R07280, EC 3.1.3.104). Catalysed by FMN hydrolase / 5-amino-6-(5-phospho-D-ribitylamino)uracil phosphatase: A4G13_00485.
5) New starting compound: D-Ribulose 5-phosphate => L-3,4-Dihydroxybutan-2-one 4-phosphate. D-Ribulose 5-phosphate <=> L-3,4-Dihydroxybutan-2-one 4-phosphate + Formate (R07281, EC 4.1.99.12). Catalysed by 3,4-dihydroxy 2-butanone 4-phosphate synthase: A4G13_09365.
6) 5-Amino-6-(1-D-ribitylamino)uracil + L-3,4-Dihydroxybutan-2-one 4-phosphate => 6,7-Dimethyl-8-(D-ribityl)lumazine. 5-Amino-6-(1-D-ribitylamino)uracil + L-3,4-Dihydroxybutan-2-one 4-phosphate <=> 6,7-Dimethyl-8-(D-ribityl)lumazine + 2 H2O + Orthophosphate (R04457, EC 2.5.1.78). Catalysed by 6,7-dimethyl-8-ribityllumazine synthase: A4G13_02650.
7) 6,7-Dimethyl-8-(D-ribityl)lumazine => Riboflavin. 2 6,7-Dimethyl-8-(D-ribityl)lumazine <=> Riboflavin + 5-Amino-6-(1-D-ribitylamino)uracil (R00066, EC 2.5.1.9). Catalysed by riboflavin synthase: A4G13_04190.
8) Riboflavin => FMN. ATP + Riboflavin <=> ADP + FMN (R00549, EC 2.7.1.26). Catalysed by riboflavin kinase / FMN adenylyltransferase: A4G13_06085.
9) FMN => FAD. ATP + FMN <=> Diphosphate + FAD (R00161, EC 2.7.7.2). Catalysed by riboflavin kinase / FMN adenylyltransferase: A4G13_06085.

Reaction sequence 3
1) L-Glutamyl-tRNA(Glu) => (S)-4-Amino-5-oxopentanoate. Reaction R04109 (A4G13_04240), as in step 2 of reaction sequence 1.
2) (S)-4-Amino-5-oxopentanoate => 5-Aminolevulinate. Reaction R02272 (A4G13_02320), as in step 3 of reaction sequence 1.
3) 5-Aminolevulinate => Porphobilinogen. Reaction R00036 (A4G13_00400), as in step 4 of reaction sequence 1.
4) Porphobilinogen => Hydroxymethylbilane. Reaction R00084 (A4G13_09820), as in step 5 of reaction sequence 1.
5) Hydroxymethylbilane => Uroporphyrinogen III. Reaction R03165 (A4G13_09815), as in step 6 of reaction sequence 1.
6) Uroporphyrinogen III => Precorrin 2. 2 S-Adenosyl-L-methionine + Uroporphyrinogen III <=> 2 S-Adenosyl-L-homocysteine + Precorrin 2 (R03194, EC 2.1.1.107). Catalysed by uroporphyrin-III C-methyltransferase / precorrin-2 dehydrogenase / sirohydrochlorin ferrochelatase: A4G13_03910; uroporphyrin-III C-methyltransferase: A4G13_09810.
7) Precorrin 2 => Sirohydrochlorin. Precorrin 2 + NAD+ <=> Sirohydrochlorin + NADH + H+ (R03947, EC 1.3.1.76). Catalysed by uroporphyrin-III C-methyltransferase / precorrin-2 dehydrogenase / sirohydrochlorin ferrochelatase: A4G13_03910.
8) Sirohydrochlorin => Siroheme. Siroheme + 2 H+ <=> Fe2+ + Sirohydrochlorin (R02864, EC 4.99.1.4). Catalysed by uroporphyrin-III C-methyltransferase / precorrin-2 dehydrogenase / sirohydrochlorin ferrochelatase: A4G13_03910.

Reaction sequence 4 (genes listed for only part of it)
1) GTP => Formamidopyrimidine nucleoside triphosphate. GTP + H2O <=> Formamidopyrimidine nucleoside triphosphate (R00428, EC 3.5.4.16). Catalysed by GTP cyclohydrolase IA: A4G13_02990.
2) Formamidopyrimidine nucleoside triphosphate => 2,5-Diaminopyrimidine nucleoside triphosphate. Formamidopyrimidine nucleoside triphosphate + H2O <=> 2,5-Diaminopyrimidine nucleoside triphosphate + Formate (R05046, EC 3.5.4.16). Catalysed by GTP cyclohydrolase IA: A4G13_02990.
3) 2,5-Diaminopyrimidine nucleoside triphosphate <=> 2,5-Diamino-6-(5'-triphosphoryl-3',4'-trihydroxy-2'-oxopentyl)-amino-4-oxopyrimidine (R05048, EC 3.5.4.16). Catalysed by GTP cyclohydrolase IA: A4G13_02990.
4) 2,5-Diamino-6-(5'-triphosphoryl-3',4'-trihydroxy-2'-oxopentyl)-amino-4-oxopyrimidine => 7,8-Dihydroneopterin 3'-triphosphate. 7,8-Dihydroneopterin 3'-triphosphate + H2O <=> 2,5-Diamino-6-(5'-triphosphoryl-3',4'-trihydroxy-2'-oxopentyl)-amino-4-oxopyrimidine (R04639, EC 3.5.4.16). Catalysed by GTP cyclohydrolase IA: A4G13_02990.
5) 7,8-Dihydroneopterin 3'-triphosphate => Dihydroneopterin phosphate. 7,8-Dihydroneopterin 3'-triphosphate + H2O <=> Dihydroneopterin phosphate + Diphosphate (R04638, EC 3.6.1.67). Catalysed by dihydroneopterin triphosphate diphosphatase: A4G13_01350.
6) Dihydroneopterin phosphate => 7,8-Dihydroneopterin. Reaction R04621. No gene is listed for this step.
7) 7,8-Dihydroneopterin => 6-(Hydroxymethyl)-7,8-dihydropterin. 7,8-Dihydroneopterin <=> Glycolaldehyde + 6-(Hydroxymethyl)-7,8-dihydropterin (R03504, EC 4.1.2.25). Catalysed by 7,8-dihydroneopterin aldolase/epimerase/oxygenase: A4G13_06485.
8) 6-(Hydroxymethyl)-7,8-dihydropterin => 6-Hydroxymethyl-7,8-dihydropterin diphosphate. ATP + 6-(Hydroxymethyl)-7,8-dihydropterin <=> AMP + 6-Hydroxymethyl-7,8-dihydropterin diphosphate (R03503, EC 2.7.6.3). Catalysed by 2-amino-4-hydroxy-6-hydroxymethyldihydropteridine diphosphokinase: A4G13_02385.
9) From the product of step 7: 6-(Hydroxymethyl)-7,8-dihydropterin => Dihydropteroate. 6-(Hydroxymethyl)-7,8-dihydropterin + 4-Aminobenzoate <=> Dihydropteroate + H2O (R03066, EC 2.5.1.15). Catalysed by dihydropteroate synthase: A4G13_02600.
10) From the product of step 8: 6-Hydroxymethyl-7,8-dihydropterin diphosphate => Dihydropteroate. 6-Hydroxymethyl-7,8-dihydropterin diphosphate + 4-Aminobenzoate <=> Diphosphate + Dihydropteroate (R03067, EC 2.5.1.15). Catalysed by dihydropteroate synthase: A4G13_02600.
11) Dihydropteroate => Dihydrofolate. ATP + Dihydropteroate + L-Glutamate <=> ADP + Orthophosphate + Dihydrofolate (R02237, EC 6.3.2.12, 6.3.2.17). Catalysed by dihydrofolate synthase / folylpolyglutamate synthase: A4G13_03570.
12) Dihydrofolate <=> Tetrahydrofolate. Tetrahydrofolate + NAD+ <=> Dihydrofolate + NADH + H+ (R00936, EC 1.5.1.3). Catalysed by dihydrofolate reductase: A4G13_06335. Alternatively: Tetrahydrofolate + NADP+ <=> Dihydrofolate + NADPH + H+ (R00939, EC 1.5.1.3). Catalysed by dihydrofolate reductase: A4G13_06335.

Reaction sequence 5
1) UMP <=> UDP. ATP + UMP <=> ADP + UDP (R00158, EC 2.7.4.22). Catalysed by uridylate kinase: A4G13_06945.
2) UDP <=> UTP. ATP + UDP <=> ADP + UTP (R00156, EC 2.7.4.6). Catalysed by nucleoside-diphosphate kinase: A4G13_01160.
3) UTP => CTP. ATP + UTP + Ammonia <=> ADP + Orthophosphate + CTP (R00571, EC 6.3.4.2). Catalysed by CTP synthase: A4G13_09725. Alternatively: ATP + UTP + L-Glutamine + H2O <=> ADP + Orthophosphate + CTP + L-Glutamate (R00573, EC 6.3.4.2). Catalysed by CTP synthase: A4G13_09725.
4) CTP <=> CDP. ATP + CDP <=> ADP + CTP (R00570, EC 2.7.4.6). Catalysed by nucleoside-diphosphate kinase: A4G13_01160.

Reaction sequence 6
1) Pantothenate => D-4'-Phosphopantothenate. ATP + Pantothenate <=> ADP + D-4'-Phosphopantothenate (R03018, EC 2.7.1.33). Catalysed by type I pantothenate kinase: A4G13_07935.
2) D-4'-Phosphopantothenate => (R)-4'-Phosphopantothenoyl-L-cysteine. CTP + D-4'-Phosphopantothenate + L-Cysteine <=> CMP + Diphosphate + (R)-4'-Phosphopantothenoyl-L-cysteine (R04231, EC 6.3.2.5). Catalysed by phosphopantothenoylcysteine decarboxylase / phosphopantothenate---cysteine ligase: A4G13_06985.
3) (R)-4'-Phosphopantothenoyl-L-cysteine => Pantetheine 4'-phosphate. (R)-4'-Phosphopantothenoyl-L-cysteine <=> Pantetheine 4'-phosphate + CO2 (R03269, EC 4.1.1.36). Catalysed by phosphopantothenoylcysteine decarboxylase / phosphopantothenate---cysteine ligase: A4G13_06985.
4) Pantetheine 4'-phosphate => Dephospho-CoA. ATP + Pantetheine 4'-phosphate <=> Diphosphate + Dephospho-CoA (R03035, EC 2.7.7.3). Catalysed by pantetheine-phosphate adenylyltransferase: A4G13_07025.
5) Dephospho-CoA => CoA. ATP + Dephospho-CoA <=> ADP + CoA (R00130, EC 2.7.1.24). Catalysed by dephospho-CoA kinase: A4G13_10195.

Reaction sequence 7
1) IMP => N6-(1,2-Dicarboxyethyl)-AMP. GTP + IMP + L-Aspartate <=> GDP + Orthophosphate + N6-(1,2-Dicarboxyethyl)-AMP (R01135, EC 6.3.4.4). Catalysed by adenylosuccinate synthase: A4G13_05545.
2) N6-(1,2-Dicarboxyethyl)-AMP => AMP. N6-(1,2-Dicarboxyethyl)-AMP <=> Fumarate + AMP (R01083, EC 4.3.2.2). Catalysed by adenylosuccinate lyase: A4G13_09915.
3) AMP => ADP. ATP + AMP <=> 2 ADP (R00127, EC 2.7.4.3). Catalysed by adenylate kinase: A4G13_01765.
4) ADP => ATP. ATP + NDP <=> ADP + Nucleoside triphosphate (R00331, EC 2.7.4.6). Catalysed by nucleoside-diphosphate kinase: A4G13_01160.

Reaction sequence 8
1) Octanoyl-[acp] => [Lipoyl-carrier protein E2]-N6-octanoyl-L-lysine. Octanoyl-[acp] + Lipoyl-carrier protein E2 <=> [Lipoyl-carrier protein E2]-N6-octanoyl-L-lysine + Acyl-carrier protein (R12427, EC 2.3.1.181). Catalysed by lipoyl(octanoyl) transferase: A4G13_06470.
2) [Lipoyl-carrier protein E2]-N6-octanoyl-L-lysine => Enzyme N6-(dihydrolipoyl)lysine. [Lipoyl-carrier protein E2]-N6-octanoyl-L-lysine + [Fe-S] cluster scaffold protein carrying a [4Fe-4S]2+ cluster + 2 S-Adenosyl-L-methionine + 2 Reduced [2Fe-2S] ferredoxin + 8 H+ <=> Enzyme N6-(dihydrolipoyl)lysine + [Fe-S] cluster scaffold protein + 2 Hydrogen sulfide + 4 Fe2+ + 2 L-Methionine + 2 5'-Deoxyadenosine + 2 Oxidized [2Fe-2S] ferredoxin (R12423, EC 2.8.1.8). Catalysed by lipoyl synthase: A4G13_06475.
3) From the substrate of step 1: Octanoyl-[acp] => [Glycine cleavage system H]-N6-octanoyl-L-lysine. Octanoyl-[acp] + Glycine cleavage system H <=> [Glycine cleavage system H]-N6-octanoyl-L-lysine + Acyl-carrier protein (R12428, EC 2.3.1.181). Catalysed by lipoyl(octanoyl) transferase: A4G13_06470.
4) [Glycine cleavage system H]-N6-octanoyl-L-lysine => Dihydrolipoylprotein. [Glycine cleavage system H]-N6-octanoyl-L-lysine + [Fe-S] cluster scaffold protein carrying a [4Fe-4S]2+ cluster + 2 S-Adenosyl-L-methionine + 2 Reduced [2Fe-2S] ferredoxin + 8 H+ <=> Dihydrolipoylprotein + [Fe-S] cluster scaffold protein + 2 Hydrogen sulfide + 4 Fe2+ + 2 L-Methionine + 2 5'-Deoxyadenosine + 2 Oxidized [2Fe-2S] ferredoxin (R12424, EC 2.8.1.8). Catalysed by lipoyl synthase: A4G13_06475.

Reaction sequence 9 (genes listed for only part of it)
1) Chorismate <=> Isochorismate (R01717, EC 5.4.4.2). Catalysed by menaquinone-specific isochorismate synthase: A4G13_06625.
2) Isochorismate => 2-Succinyl-5-enolpyruvyl-6-hydroxy-3-cyclohexene-1-carboxylate. Isochorismate + 2-Oxoglutarate <=> 2-Succinyl-5-enolpyruvyl-6-hydroxy-3-cyclohexene-1-carboxylate + CO2 (R08165, EC 2.2.1.9). Catalysed by 2-succinyl-5-enolpyruvyl-6-hydroxy-3-cyclohexene-1-carboxylate synthase: A4G13_06630.
3) 2-Succinyl-5-enolpyruvyl-6-hydroxy-3-cyclohexene-1-carboxylate => (1R,6R)-6-Hydroxy-2-succinylcyclohexa-2,4-diene-1-carboxylate. 2-Succinyl-5-enolpyruvyl-6-hydroxy-3-cyclohexene-1-carboxylate <=> (1R,6R)-6-Hydroxy-2-succinylcyclohexa-2,4-diene-1-carboxylate + Pyruvate (R08166, EC 4.2.99.20). Catalysed by 2-succinyl-6-hydroxy-2,4-cyclohexadiene-1-carboxylate synthase: A4G13_06635.
4) (1R,6R)-6-Hydroxy-2-succinylcyclohexa-2,4-diene-1-carboxylate => 2-Succinylbenzoate. 2-Succinylbenzoate + H2O <=> (1R,6R)-6-Hydroxy-2-succinylcyclohexa-2,4-diene-1-carboxylate (R04031, EC 4.2.1.113). Catalysed by o-succinylbenzoate synthase: A4G13_06290.
5) 2-Succinylbenzoate => 2-Succinylbenzoyl-CoA. ATP + 2-Succinylbenzoate + CoA <=> AMP + Diphosphate + 2-Succinylbenzoyl-CoA (R04030, EC 6.2.1.26). Catalysed by o-succinylbenzoate---CoA ligase: A4G13_02105.
6) 2-Succinylbenzoyl-CoA => 1,4-Dihydroxy-2-naphthoyl-CoA. 2-Succinylbenzoyl-CoA <=> 1,4-Dihydroxy-2-naphthoyl-CoA + H2O (R07263, EC 4.1.3.36). Catalysed by naphthoate synthase: A4G13_06640.
7) 1,4-Dihydroxy-2-naphthoyl-CoA => 1,4-Dihydroxy-2-naphthoate. 1,4-Dihydroxy-2-naphthoyl-CoA + H2O <=> 1,4-Dihydroxy-2-naphthoate + CoA (R07262, EC 3.1.2.28). Catalysed by 1,4-dihydroxy-2-naphthoyl-CoA hydrolase: A4G13_04335.
8) 1,4-Dihydroxy-2-naphthoate + all-trans-Polyprenyl diphosphate => Demethylmenaquinol. all-trans-Polyprenyl diphosphate + 1,4-Dihydroxy-2-naphthoate <=> Demethylmenaquinol + Diphosphate + CO2 (R10757, EC 2.5.1.74). Catalysed by 1,4-dihydroxy-2-naphthoate polyprenyltransferase: A4G13_06410.
9) Demethylmenaquinol => Menaquinol. Reaction R09736. No gene is listed for this step.

Reaction sequence 10 (genes listed for only part of it)
1) Malonyl-[acyl-carrier protein] => Malonyl-[acp] methyl ester. Reaction R09543. No gene is listed for this step.
2) Malonyl-[acp] methyl ester => 3-Ketoglutaryl-[acp] methyl ester. Malonyl-[acp] methyl ester + Malonyl-[acyl-carrier protein] <=> 3-Ketoglutaryl-[acp] methyl ester + CO2 + Acyl-carrier protein (R10115, EC 2.3.1.41). Catalysed by 3-oxoacyl-[acyl-carrier-protein] synthase I: A4G13_05415.
3) 3-Ketoglutaryl-[acp] methyl ester => 3-Hydroxyglutaryl-[acp] methyl ester. 3-Ketoglutaryl-[acp] methyl ester + NADPH + H+ <=> 3-Hydroxyglutaryl-[acp] methyl ester + NADP+ (R10116, EC 1.1.1.100). Catalysed by 3-oxoacyl-[acyl-carrier protein] reductase: fabG (A4G13_06680).
4) 3-Hydroxyglutaryl-[acp] methyl ester => Enoylglutaryl-[acp] methyl ester. 3-Hydroxyglutaryl-[acp] methyl ester <=> Enoylglutaryl-[acp] methyl ester + H2O (R10117, EC 4.2.1.59). Catalysed by 3-hydroxyacyl-[acyl-carrier-protein] dehydratase: A4G13_00175.
5) Enoylglutaryl-[acp] methyl ester => Glutaryl-[acp] methyl ester. Enoylglutaryl-[acp] methyl ester + NADPH + H+ <=> Glutaryl-[acp] methyl ester + NADP+ (R10118, EC 1.3.1.10). Catalysed by enoyl-[acyl-carrier protein] reductase I: A4G13_04815.
6) Glutaryl-[acp] methyl ester => 3-Ketopimeloyl-[acp] methyl ester. Glutaryl-[acp] methyl ester + Malonyl-[acyl-carrier protein] <=> 3-Ketopimeloyl-[acp] methyl ester + CO2 + Acyl-carrier protein (R10119, EC 2.3.1.41). Catalysed by 3-oxoacyl-[acyl-carrier-protein] synthase I: A4G13_05415.
7) 3-Ketopimeloyl-[acp] methyl ester => 3-Hydroxypimeloyl-[acp] methyl ester. 3-Ketopimeloyl-[acp] methyl ester + NADPH + H+ <=> 3-Hydroxypimeloyl-[acp] methyl ester + NADP+ (R10120, EC 1.1.1.100). Catalysed by 3-oxoacyl-[acyl-carrier protein] reductase: fabG.
8) 3-Hydroxypimeloyl-[acp] methyl ester => Enoylpimeloyl-[acp] methyl ester. 3-Hydroxypimeloyl-[acp] methyl ester <=> Enoylpimeloyl-[acp] methyl ester + H2O (R10121, EC 4.2.1.59). Catalysed by 3-hydroxyacyl-[acyl-carrier-protein] dehydratase: A4G13_00175.
9) Enoylpimeloyl-[acp] methyl ester => Pimeloyl-[acyl-carrier protein] methyl ester. Enoylpimeloyl-[acp] methyl ester + NADPH + H+ <=> Pimeloyl-[acyl-carrier protein] methyl ester + NADP+ (R10122, EC 1.3.1.10). Catalysed by enoyl-[acyl-carrier protein] reductase I: A4G13_04815.
10) Pimeloyl-[acyl-carrier protein] methyl ester => Pimeloyl-[acyl-carrier protein]. Reaction R09725. No gene is listed for this step.

Reaction sequence 11 (genes listed for only part of it)
1) L-Glutamine => Carbamoyl phosphate. 2 ATP + L-Glutamine + HCO3- + H2O <=> 2 ADP + Orthophosphate + L-Glutamate + Carbamoyl phosphate (R00575, EC 6.3.5.5). Catalysed by carbamoyl-phosphate synthase large subunit: A4G13_04915, A4G13_08150; carbamoyl-phosphate synthase small subunit: A4G13_08155.
2) Carbamoyl phosphate => N-Carbamoyl-L-aspartate. Reaction R01397. No gene is listed for this step.
3) N-Carbamoyl-L-aspartate => (S)-Dihydroorotate. Reaction R01993. No gene is listed for this step.
4) (S)-Dihydroorotate => Orotate. (S)-Dihydroorotate + Quinone <=> Orotate + Hydroquinone (R01868, EC 1.3.5.2). Catalysed by dihydroorotate dehydrogenase: A4G13_02950.
5) Orotate + 5-Phospho-alpha-D-ribose 1-diphosphate => Orotidine 5'-phosphate. Orotidine 5'-phosphate + Diphosphate <=> Orotate + 5-Phospho-alpha-D-ribose 1-diphosphate (R01870, EC 2.4.2.10). Catalysed by orotate phosphoribosyltransferase: A4G13_09705.
6) Orotidine 5'-phosphate => UMP. Orotidine 5'-phosphate <=> UMP + CO2 (R00965, EC 4.1.1.23). Catalysed by orotidine-5'-phosphate decarboxylase: A4G13_04835.

Reaction sequence 12 (genes listed for only part of it)
1) D-Erythrose 4-phosphate <=> 4-Phospho-D-erythronate. Reaction R01825. No gene is listed for this step.
2) 4-Phospho-D-erythronate <=> 2-Oxo-3-hydroxy-4-phosphobutanoate. Reaction R04210. No gene is listed for this step.
3) 2-Oxo-3-hydroxy-4-phosphobutanoate <=> O-Phospho-4-hydroxy-L-threonine. O-Phospho-4-hydroxy-L-threonine + 2-Oxoglutarate <=> 2-Oxo-3-hydroxy-4-phosphobutanoate + L-Glutamate (R05085, EC 2.6.1.52). Catalysed by phosphoserine aminotransferase: A4G13_05330.
4) O-Phospho-4-hydroxy-L-threonine => 2-Amino-3-oxo-4-phosphonooxybutyrate. O-Phospho-4-hydroxy-L-threonine + NAD+ <=> 2-Amino-3-oxo-4-phosphonooxybutyrate + NADH + H+ (R05681, EC 1.1.1.262). Catalysed by 4-hydroxythreonine-4-phosphate dehydrogenase: A4G13_02875.
5) 2-Amino-3-oxo-4-phosphonooxybutyrate => 3-Amino-2-oxopropyl phosphate. 2-Amino-3-oxo-4-phosphonooxybutyrate <=> 3-Amino-2-oxopropyl phosphate + CO2 (R07406, EC 1.1.1.262). Catalysed by 4-hydroxythreonine-4-phosphate dehydrogenase: A4G13_02875.
6) 3-Amino-2-oxopropyl phosphate => Pyridoxine phosphate. Reaction R05838. No gene is listed for this step.
7) Pyridoxine phosphate => Pyridoxal phosphate. Pyridoxine phosphate + Oxygen <=> Hydrogen peroxide + Pyridoxal phosphate (R00278, EC 1.4.3.5). Catalysed by pyridoxamine 5'-phosphate oxidase: A4G13_07455.

Reaction sequence 13 (genes listed for only part of it)
1) GTP => (8S)-3',8-Cyclo-7,8-dihydroguanosine 5'-triphosphate. GTP + S-Adenosyl-L-methionine + Reduced acceptor <=> (8S)-3',8-Cyclo-7,8-dihydroguanosine 5'-triphosphate + 5'-Deoxyadenosine + L-Methionine + Acceptor (R09394, EC 4.1.99.22). Catalysed by GTP 3',8-cyclase: moaA (A4G13_02830).
2) (8S)-3',8-Cyclo-7,8-dihydroguanosine 5'-triphosphate => Precursor Z. (8S)-3',8-Cyclo-7,8-dihydroguanosine 5'-triphosphate + H2O <=> Precursor Z + Diphosphate (R11372, EC 4.6.1.17). Catalysed by cyclic pyranopterin monophosphate synthase: A4G13_02835.
3) Precursor Z => Molybdopterin. Precursor Z + 2 Thiocarboxy-[sulfur-carrier protein] <=> Molybdopterin + 2 Sulfur-carrier protein (R09395, EC 2.8.1.12). Catalysed by molybdopterin synthase catalytic subunit: moaE (A4G13_02845).
4) Molybdopterin => Adenylated molybdopterin. Reaction R09726. No gene is listed for this step.
5) Adenylated molybdopterin => Molybdoenzyme molybdenum cofactor. Adenylated molybdopterin + Molybdate <=> Molybdoenzyme molybdenum cofactor + AMP + H2O (R09735, EC 2.10.1.1). Catalysed by molybdopterin molybdotransferase: A4G13_02760.

Reaction sequence 14 (genes listed for only part of it)
1) Tetrahydrofolate => 5,10-Methylenetetrahydrofolate. 5,10-Methylenetetrahydrofolate + Glycine + H2O <=> Tetrahydrofolate + L-Serine (R00945, EC 2.1.2.1). Catalysed by glycine hydroxymethyltransferase: glyA (A4G13_04110).
2) 5,10-Methylenetetrahydrofolate <=> 5,10-Methenyltetrahydrofolate. 5,10-Methylenetetrahydrofolate + NADP+ <=> 5,10-Methenyltetrahydrofolate + NADPH (R01220, EC 1.5.1.5). Catalysed by methylenetetrahydrofolate dehydrogenase (NADP+) / methenyltetrahydrofolate cyclohydrolase: A4G13_06370.
3) 5,10-Methenyltetrahydrofolate <=> 10-Formyltetrahydrofolate. 5,10-Methenyltetrahydrofolate + H2O <=> 10-Formyltetrahydrofolate + H+ (R01655, EC 3.5.4.9). Catalysed by methylenetetrahydrofolate dehydrogenase (NADP+) / methenyltetrahydrofolate cyclohydrolase: A4G13_06370.
4) 10-Formyltetrahydrofolate => Tetrahydrofolate. Reaction R00943. No gene is listed for this step.

Reaction sequence 15 (genes listed for only part of it)
1) Glycine + NAD+ => ADP-5-ethyl-4-methylthiazole-2-carboxylate. Reaction R12026. No gene is listed for this step.
2) ADP-5-ethyl-4-methylthiazole-2-carboxylate => 2-(2-Carboxy-4-methylthiazol-5-yl)ethyl phosphate. Reaction R10711. No gene is listed for this step.
3) New starting compound: Aminoimidazole ribotide => 4-Amino-2-methyl-5-(phosphooxymethyl)pyrimidine. Reaction R03472. No gene is listed for this step.
4) 4-Amino-2-methyl-5-(phosphooxymethyl)pyrimidine => 4-Amino-5-hydroxymethyl-2-methylpyrimidine diphosphate. ATP + 4-Amino-2-methyl-5-(phosphooxymethyl)pyrimidine <=> ADP + 4-Amino-5-hydroxymethyl-2-methylpyrimidine diphosphate (R04509, EC 2.7.4.7). Catalysed by hydroxymethylpyrimidine/phosphomethylpyrimidine kinase: A4G13_01205.
5) 4-Amino-5-hydroxymethyl-2-methylpyrimidine diphosphate + 2-(2-Carboxy-4-methylthiazol-5-yl)ethyl phosphate => Thiamin monophosphate. 4-Amino-5-hydroxymethyl-2-methylpyrimidine diphosphate + 2-(2-Carboxy-4-methylthiazol-5-yl)ethyl phosphate <=> Thiamin monophosphate + Diphosphate + CO2 (R10712, EC 2.5.1.3). Catalysed by thiamine-phosphate pyrophosphorylase: A4G13_01200.
6) Thiamin monophosphate => Thiamin diphosphate. ATP + Thiamin monophosphate <=> ADP + Thiamin diphosphate (R00617, EC 2.7.4.16). Catalysed by thiamine-monophosphate kinase: A4G13_02640.

Further reactions
Adenylyl-[sulfur-carrier protein] => Thiocarboxy-[sulfur-carrier protein]. [Enzyme]-S-sulfanylcysteine + Adenylyl-[sulfur-carrier protein] + Reduced acceptor <=> AMP + Thiocarboxy-[sulfur-carrier protein] + [Enzyme]-cysteine + Acceptor (R07461, EC 2.8.1.4). Catalysed by tRNA uracil 4-sulfurtransferase: A4G13_03110.
Coproporphyrin III => Fe-coproporphyrin III. Fe-coproporphyrin III + 2 H+ <=> Coproporphyrin III + Fe2+ (R11329, EC 4.99.1.9). Catalysed by protoporphyrin/coproporphyrin ferrochelatase: A4G13_04340.
Deamino-NAD+ => NAD+. ATP + Deamino-NAD+ + Ammonia <=> AMP + Diphosphate + NAD+ (R00189, EC 6.3.1.5). Catalysed by NAD+ synthase: A4G13_06755.
D-Fructose 6-phosphate => D-Mannose 6-phosphate. D-Mannose 6-phosphate <=> D-Fructose 6-phosphate (R00772, EC 5.3.1.8). Catalysed by mannose-6-phosphate isomerase: A4G13_00935.
D-Glucose 1-phosphate => UDP-glucose. UTP + D-Glucose 1-phosphate <=> Diphosphate + UDP-glucose (R00289, EC 2.7.7.9). Catalysed by UTP--glucose-1-phosphate uridylyltransferase: A4G13_10145.
L-Gulonate => L-Gulono-1,4-lactone. L-Gulono-1,4-lactone + H2O <=> L-Gulonate (R02933, EC 3.1.1.17). Catalysed by gluconolactonase: A4G13_01230.
7,8-Diaminononanoate => Dethiobiotin. ATP + 7,8-Diaminononanoate + CO2 <=> ADP + Orthophosphate + Dethiobiotin (R03182, EC 6.3.3.3). Catalysed by dethiobiotin synthetase: A4G13_02765.
Dethiobiotin => Biotin. Dethiobiotin + Sulfur donor + 2 S-Adenosyl-L-methionine + 2 e- + 2 H+ <=> Biotin + 2 L-Methionine + 2 5'-Deoxyadenosine (R01078, EC 2.8.1.6). Catalysed by biotin synthase: A4G13_05080.
L-Valine <=> 3-Methyl-2-oxobutanoic acid. L-Valine + 2-Oxoglutarate <=> 3-Methyl-2-oxobutanoic acid + L-Glutamate (R01214, EC 2.6.1.42). Catalysed by branched-chain amino acid aminotransferase: A4G13_02250.
3-Aminopropanal => beta-Alanine. 3-Aminopropanal + NAD+ + H2O <=> beta-Alanine + NADH + H+ (R00904, EC 1.2.1.3). Catalysed by aldehyde dehydrogenase (NAD+): A4G13_05210, A4G13_07585.
8-Amino-7-(carboxyamino)nonanoate => Dethiobiotin. 8-Amino-7-(carboxyamino)nonanoate + ATP <=> Dethiobiotin + ADP + Orthophosphate (R12934, EC 6.3.3.3). Catalysed by dethiobiotin synthetase: A4G13_02765.
L-Glutamate => gamma-L-Glutamyl-L-cysteine. ATP + L-Glutamate + L-Cysteine <=> ADP + Orthophosphate + gamma-L-Glutamyl-L-cysteine (R00894, EC 6.3.2.2). Catalysed by glutamate---cysteine ligase: A4G13_05750.
Chorismate => 4-Amino-4-deoxychorismate. Chorismate + L-Glutamine <=> 4-Amino-4-deoxychorismate + L-Glutamate (R01716, EC 2.6.1.85). Catalysed by para-aminobenzoate synthetase component II: A4G13_07965; para-aminobenzoate synthetase component I: A4G13_07960.
4-Amino-4-deoxychorismate => 4-Aminobenzoate. 4-Amino-4-deoxychorismate <=> 4-Aminobenzoate + Pyruvate (R05553, EC 4.1.3.38). Catalysed by 4-amino-4-deoxychorismate lyase: A4G13_07955.
Phylloquinone => Phylloquinol. Phylloquinone + NADH + H+ <=> Phylloquinol + NAD+ (R03816, EC 1.6.5.2). Catalysed by NAD(P)H dehydrogenase (quinone): A4G13_01940; NAD(P)H dehydrogenase (quinone): A4G13_09235.
GTP => 7,8-Dihydroneopterin 3'-triphosphate. GTP + H2O <=> 7,8-Dihydroneopterin 3'-triphosphate + Formate (R00424, EC 3.5.4.16). Catalysed by GTP cyclohydrolase IA: A4G13_02990.
7,8-Dihydroneopterin 3'-triphosphate => 6-Pyruvoyltetrahydropterin. 7,8-Dihydroneopterin 3'-triphosphate <=> 6-Pyruvoyltetrahydropterin + Triphosphate (R04286, EC 4.2.3.12). Catalysed by 6-pyruvoyltetrahydropterin/6-carboxytetrahydropterin synthase: A4G13_06345.
4-Methyl-5-(2-phosphooxyethyl)thiazole + 4-Amino-5-hydroxymethyl-2-methylpyrimidine diphosphate => Thiamin monophosphate. 4-Amino-5-hydroxymethyl-2-methylpyrimidine diphosphate + 4-Methyl-5-(2-phosphooxyethyl)thiazole <=> Diphosphate + Thiamin monophosphate (R03223, EC 2.5.1.3). Catalysed by thiamine-phosphate pyrophosphorylase: A4G13_01200.
Menaquinone => Menaquinol. Menaquinone + H+ + NADH <=> Menaquinol + NAD+ (R02964, EC 1.6.5.2). Catalysed by NAD(P)H dehydrogenase (quinone): A4G13_01940; NAD(P)H dehydrogenase (quinone): A4G13_09235.
NAD+ => NADP+. ATP + NAD+ <=> ADP + NADP+ (R00104, EC 2.7.1.23). Catalysed by NAD+ kinase: A4G13_01525.
Dihydrofolate <=> Folate. Dihydrofolate + NAD+ <=> Folate + NADH + H+ (R02235, EC 1.5.1.3). Catalysed by dihydrofolate reductase: A4G13_06335.
Folate => Tetrahydrofolate. Tetrahydrofolate + 2 NAD+ <=> Folate + 2 NADH + 2 H+ (R00937, EC 1.5.1.3). Catalysed by dihydrofolate reductase: A4G13_06335.
Tetrahydrofolate <=> THF-L-glutamate. ATP + Tetrahydrofolate + L-Glutamate <=> ADP + Orthophosphate + THF-L-glutamate (R00942, EC 6.3.2.17). Catalysed by dihydrofolate synthase / folylpolyglutamate synthase: A4G13_03570.
Folate => Tetrahydrofolate. Tetrahydrofolate + 2 NADP+ <=> Folate + 2 NADPH + 2 H+ (R00940, EC 1.5.1.3). Catalysed by dihydrofolate reductase: A4G13_06335.
Dihydrofolate <=> Folate. Dihydrofolate + NADP+ <=> Folate + NADPH + H+ (R02236, EC 1.5.1.3). Catalysed by dihydrofolate reductase: A4G13_06335.
4-Amino-5-hydroxymethyl-2-methylpyrimidine => 4-Amino-2-methyl-5-(phosphooxymethyl)pyrimidine. ATP + 4-Amino-5-hydroxymethyl-2-methylpyrimidine <=> ADP + 4-Amino-2-methyl-5-(phosphooxymethyl)pyrimidine (R03471, EC 2.7.1.49). Catalysed by hydroxymethylpyrimidine/phosphomethylpyrimidine kinase: A4G13_01205.
Enzyme N6-(dihydrolipoyl)lysine <=> Enzyme N6-(lipoyl)lysine. Enzyme N6-(dihydrolipoyl)lysine + NAD+ <=> Enzyme N6-(lipoyl)lysine + NADH + H+ (R07618, EC 1.8.1.4). Catalysed by dihydrolipoyl dehydrogenase: A4G13_04285.
Pyridoxal <=> Pyridoxal phosphate. ATP + Pyridoxal <=> ADP + Pyridoxal phosphate (R00174, EC 2.7.1.35). Catalysed by pyridoxine kinase: A4G13_01805.
L-Methionine => S-Adenosyl-L-methionine. Orthophosphate + Diphosphate + S-Adenosyl-L-methionine <=> ATP + L-Methionine + H2O (R00177, EC 2.5.1.6). Catalysed by S-adenosylmethionine synthetase: A4G13_01165.
Nicotinate => Nicotinate D-ribonucleotide. Nicotinate D-ribonucleotide + Diphosphate + ADP + Orthophosphate <=> Nicotinate + 5-Phospho-alpha-D-ribose 1-diphosphate + ATP + H2O + H+ (R01724, EC 6.3.4.21). Catalysed by nicotinate phosphoribosyltransferase: A4G13_06760.
Pyridoxine <=> Pyridoxine phosphate. ATP + Pyridoxine <=> ADP + Pyridoxine phosphate (R01909, EC 2.7.1.35). Catalysed by pyridoxine kinase: A4G13_01805.
L-Cysteine => [Enzyme]-S-sulfanylcysteine. [Enzyme]-cysteine + L-Cysteine <=> [Enzyme]-S-sulfanylcysteine + L-Alanine (R07460, EC 2.8.1.7). Catalysed by cysteine desulfurase: A4G13_05950.
Octanoic acid => [Lipoyl-carrier protein E2]-N6-octanoyl-L-lysine. ATP + Octanoic acid + Lipoyl-carrier protein E2 <=> [Lipoyl-carrier protein E2]-N6-octanoyl-L-lysine + AMP + Diphosphate (R12429, EC 6.3.1.20). Catalysed by lipoate---protein ligase: A4G13_03090.
7,8-Dihydrobiopterin => Tetrahydrobiopterin. Tetrahydrobiopterin + NADP+ <=> 7,8-Dihydrobiopterin + NADPH + H+ (R11765, EC 1.5.1.3). Catalysed by dihydrofolate reductase: A4G13_06335.
THF-polyglutamate <=> THF-polyglutamate. ATP + THF-polyglutamate(n) + L-Glutamate <=> ADP + Orthophosphate + THF-polyglutamate(n+1) (R04241, EC 6.3.2.17). Catalysed by dihydrofolate synthase / folylpolyglutamate synthase: A4G13_03570.

Name of this pathway: Biosynthesis of cofactors - Basfia succiniciproducens
KEGG pathway bsun01240
Class: Pathway map

Modules complete in this genome
Riboflavin biosynthesis, plants and bacteria, GTP => riboflavin/FMN/FAD (M00125)
Tetrahydrofolate biosynthesis, GTP => THF (M00126)
Adenine ribonucleotide biosynthesis, IMP => ADP,ATP (M00049)
Pyrimidine ribonucleotide biosynthesis, UMP => UDP/UTP,CDP/CTP (M00052)
Coenzyme A biosynthesis, pantothenate => CoA (M00120)
Heme biosynthesis, plants and bacteria, glutamate => heme (M00121)
Siroheme biosynthesis, glutamyl-tRNA => siroheme (M00846)
Lipoic acid biosynthesis, plants and bacteria, octanoyl-ACP => dihydrolipoyl-E2/H (M00881)
